Sulfur metabolism in Proteus mirabilis PR03
Subsystem of AGORA2 Proteus mirabilis PR03, a genome-scale metabolic model of Proteus mirabilis PR03, version 2.01. It holds 10 reactions and 19 genes.
Reactions are grouped by the subsystem they have in other AGORA2 strains.

- S-Alkyl-L-cysteine S-oxide ⇌ 2-aminoacrylic acid + Alkyl sulfenate in the cytoplasm. S-Alkyl-L-cysteine S-oxide alkyl-sulfenate-lyase, encoded by WP_004245190.1 or WP_004244491.1 or G420_RS0114425 or G420_RS0107910.
- Menaquinol 8 + Phosphoadenosine phosphosulfate → 2 H+ + Menaquinone 8 + adenosine 3,5-bismonophosphate(4-) + Sulfite in the cytoplasm. Adenosine phosphosulfate reductase (Menaquinol) (EC 1.8.4.8), encoded by 1279010.3.1972_12.peg.
- 5 H+ + 3 NADPH + Sulfite → 3 H2O + Hydrogen sulfide + 3 NADP+ in the cytoplasm. sulfite reductase (NADPH2) (EC 1.8.1.2), encoded by 1279010.3.1970_15.peg or 1279010.3.1971_14.peg.
- hydrogen cyanide + thiosulfate(2-) ⇌ H+ + Sulfite + thiocyanate in the cytoplasm. Thiosulfate Sulfurtransferase (EC 2.8.1.1), encoded by G420_RS0103670.
- 2 Aryl thiol + Hydroperoxide ⇌ H2O + alcohol + Oxidized thiol-containing reductant (R-S-S-R) in the cytoplasm. thiol-containing-reductant:hydroperoxide oxidoreductase, encoded by WP_017827132.1 or WP_004247207.1 or WP_004243417.1.
- Acetoacetate + Coenzyme M + NADP+ ⇌ CO2 + NADPH + 2-(2-Oxopropylthio)ethanesulfonate in the cytoplasm. 2-mercaptoethanesulfonate,acetoacetate:NADP+ oxidoreductase, encoded by WP_004247618.1.
- H2O + S-Methyl-3-phospho-1-thio-D-glycerate ⇌ H+ + S-Methyl-1-thio-D-glycerate + phosphate in the cytoplasm. S-Methyl-3-phospho-1-thio-D-glycerate phosphohydrolase, encoded by WP_004249859.1 or G420_RS0104150.
- ATP + GTP + H2O + sulfate → 5-adenylyl sulfate(2-) + GDP + phosphate + Diphosphate in the cytoplasm. Sulfate adenyltransferase (EC 2.7.7.4), encoded by G420_RS0110035 and (WP_004244356.1 or G420_RS0110030).
- H2O + Phosphoadenosine phosphosulfate + Reduced thioredoxin → AMP + 2 H+ + phosphate + Sulfite + Oxidized thioredoxin in the cytoplasm. AMP,sulfite:thioredoxin-disulfide oxidoreductase(adenosine-5-phosphosulfate-forming) (EC 1.8.4.10), encoded by G420_RS0110020 and unknown gene.
- H+ + NADPH + Oxidized thioredoxin ⇌ NADP+ + Reduced thioredoxin in the cytoplasm. Thioredoxin reductase (EC 1.8.1.9), encoded by G420_RS0114090.

Genes: WP_004245190.1, WP_004244491.1, G420_RS0114425, G420_RS0107910, 1279010.3.1972_12.peg, WP_017827132.1, WP_004247207.1, WP_004243417.1, WP_004247618.1, WP_004249859.1, G420_RS0104150, G420_RS0110020, G420_RS0110035, WP_004244356.1, G420_RS0110030, 1279010.3.1970_15.peg, 1279010.3.1971_14.peg, G420_RS0103670, G420_RS0114090